One subsystem of SRR9220400.asm1 (Gibbons-Lab/2021_microbiome_course_data), a genome-scale metabolic model of an organism or community that the file does not name: 161 reactions and 29 genes.
The model file names no subsystems; reactions are grouped by the subsystem or pathway that their identifiers have in BiGG, VMH, KEGG or MetaCyc, so a group may be only a fragment of its pathway.

1. 2 acyl acyl carrier protein glycerophospho glycerol acyltransferase  n C160
   2-Acyl-sn-glycero-3-phosphoglycerol (n-C16:1) + Cis-hexadec-9-enoyl-[acyl-carrier protein] (n-C16:1) → Acyl carrier protein + Phosphatidylglycerol (dihexadec-9-enoyl, n-C16:1)  (cytosol)
   Genes: k141_108_168

2. 2 acyl acyl carrier protein glycerophospho glycerol acyltransferase  n C160
   2-Acyl-sn-glycero-3-phosphoethanolamine (n-C16:1) + Cis-hexadec-9-enoyl-[acyl-carrier protein] (n-C16:1) → Acyl carrier protein + Phosphatidylethanolamine (dihexadec-9enoyl, n-C16:1)  (cytosol)
   Genes: k141_108_168

3. 2-acyl-glycerophospho-ethanolamine acyltransferase (n-C14:0)
   2-Acyl-sn-glycero-3-phosphoethanolamine (n-C14:0) + ATP + Tetradecanoate (n-C14:0) → AMP + Phosphatidylethanolamine (ditetradecanoyl, n-C14:0) + Diphosphate  (cytosol)
   Genes: k141_108_167

4. 2-acyl-glycerophospho-ethanolamine acyltransferase (n-C16:0), EC 2.3.1.40
   2-Acyl-sn-glycero-3-phosphoethanolamine (n-C16:0) + ATP + Hexadecanoate (n-C16:0) → AMP + Phosphatidylethanolamine (dihexadecanoyl, n-C16:0) + Diphosphate  (cytosol)
   Genes: k141_108_167

5. 2-acyl-glycerophospho-ethanolamine acyltransferase (n-C18:0), EC 2.3.1.40
   2-Acyl-sn-glycero-3-phosphoethanolamine (n-C18:0) + ATP + Octadecanoate (n-C18:0) → AMP + Phosphatidylethanolamine (dioctadecanoyl, n-C18:0) + Diphosphate  (cytosol)
   Genes: k141_108_167

6. 2-acyl-glycerophospho-ethanolamine acyltransferase (n-C18:1)
   2-Acyl-sn-glycero-3-phosphoethanolamine (n-C18:1) + ATP + Octadecenoate (n-C18:1) → AMP + Phosphatidylethanolamine (dioctadec-11-enoyl, n-C18:1) + Diphosphate  (cytosol)
   Genes: k141_108_167

7. 2-acyl-glycerophospho-glycerol acyltransferase (n-C14:0)
   2-Acyl-sn-glycero-3-phosphoglycerol (n-C14:0) + ATP + Tetradecanoate (n-C14:0) → AMP + Phosphatidylglycerol (ditetradecanoyl, n-C14:0) + Diphosphate  (cytosol)
   Genes: k141_108_167

8. 2-acyl-glycerophospho-glycerol acyltransferase (n-C16:0)
   2-Acyl-sn-glycero-3-phosphoglycerol (n-C16:0) + ATP + Hexadecanoate (n-C16:0) → AMP + Phosphatidylglycerol (dihexadecanoyl, n-C16:0) + Diphosphate  (cytosol)
   Genes: k141_108_167

9. 2-acyl-glycerophospho-glycerol acyltransferase (n-C18:0)
   2-Acyl-sn-glycero-3-phosphoglycerol (n-C18:0) + ATP + Octadecanoate (n-C18:0) → AMP + Phosphatidylglycerol (dioctadecanoyl, n-C18:0) + Diphosphate  (cytosol)
   Genes: k141_108_167

10. 2-acyl-glycerophospho-glycerol acyltransferase (n-C18:1)
   2-Acyl-sn-glycero-3-phosphoglycerol (n-C18:1) + ATP + Octadecenoate (n-C18:1) → AMP + Phosphatidylglycerol (dioctadec-11-enoyl, n-C18:1) + Diphosphate  (cytosol)
   Genes: k141_108_167

11. Acyl-(acyl carrier protein):phosphate acyltransferase (C12:0)
   Dodecanoyl-ACP (n-C12:0ACP) + H+ + Phosphate → Acyl carrier protein + Dodecanoly-phosphate (n-C12:0)  (cytosol)
   Genes: k141_116_6 or (k141_116_2 and k141_116_6)

12. Acyl-phosphate:glycerol-3-phosphate acyltransferase (C12:0)
   Dodecanoly-phosphate (n-C12:0) + Glycerol 3-phosphate → 1-dodecanoyl-sn-glycerol 3-phosphate + H+ + Phosphate  (cytosol)
   Genes: k141_177_49

13. 1-tetradecanoyl-sn-glycerol 3-phosphate O-acyltransferase (n-C12:0), EC 2.3.1.51
   1-dodecanoyl-sn-glycerol 3-phosphate + Dodecanoyl-ACP (n-C12:0ACP) → Acyl carrier protein + 1,2-didodecanoyl-sn-glycerol 3-phosphate  (cytosol)
   Genes: k141_177_12

14. CDP-diacylglycerol synthetase (n-C12:0), EC 2.7.7.41
   CTP + H+ + 1,2-didodecanoyl-sn-glycerol 3-phosphate → CDP-1,2-didodecanoylglycerol + Diphosphate  (cytosol)
   Genes: k141_139_337 or k141_26_97

15. CDP-Diacylglycerol pyrophostatase (n-C12:0), EC 3.6.1.26
   CDP-1,2-didodecanoylglycerol + H2O → CMP + 2 H+ + 1,2-didodecanoyl-sn-glycerol 3-phosphate  (cytosol)
   Genes: k141_71_85

16. Phosphatidate phosphatase (n-C12:0)
   H2O + 1,2-didodecanoyl-sn-glycerol 3-phosphate → 1,2-Diacyl-sn-glycerol (didodecanoyl, n-C12:0) + Phosphate  (cytosol)
   Genes: k141_26_26

17. Diacylglycerol kinase (n-C12:0)
   1,2-Diacyl-sn-glycerol (didodecanoyl, n-C12:0) + ATP → ADP + H+ + 1,2-didodecanoyl-sn-glycerol 3-phosphate  (cytosol)
   Genes: k141_132_157

18. Phosphatidylglycerol synthase (n-C12:0), EC 2.7.8.5
   CDP-1,2-didodecanoylglycerol + Glycerol 3-phosphate → CMP + H+ + Phosphatidylglycerophosphate (didodecanoyl, n-C12:0)  (cytosol)
   Genes: k141_130_296

19. Phosphatidylglycerol phosphate phosphatase (n-C14:0), EC 3.1.3.27
   H2O + Phosphatidylglycerophosphate (didodecanoyl, n-C12:0) → Phosphatidylglycerol (didodecanoyl, n-C12:0) + Phosphate  (cytosol)
   Genes: k141_154_76 or k141_26_26

20. Phosphatidylserine syntase (n-C12:0), EC 2.7.8.8
   CDP-1,2-didodecanoylglycerol + L-Serine → CMP + H+ + Phosphatidylserine (didodecanoyl, n-C12:0)  (cytosol)
   Genes: k141_15_3

21. Phosphatidylserine decarboxylase (n-C12:0), EC 4.1.1.65
   H+ + Phosphatidylserine (didodecanoyl, n-C12:0) → CO2 + Phosphatidylethanolamine (didodecanoyl, n-C12:0)  (cytosol)
   Genes: k141_132_43

22. Acylphosphatase (C12:0)
   Dodecanoly-phosphate (n-C12:0) + H2O → Dodecanoate (n-C12:0) + 2 H+ + Phosphate  (cytosol)
   Genes: k141_124_99

23. 2-acyl-glycerophospho-ethanolamine acyltransferase (n-C12:0)
   2-Acyl-sn-glycero-3-phosphoethanolamine (n-C12:0) + ATP + Dodecanoate (n-C12:0) → AMP + Phosphatidylethanolamine (didodecanoyl, n-C12:0) + Diphosphate  (cytosol)
   Genes: k141_108_167

24. 2-acyl-glycerophospho-glycerol acyltransferase (n-C12:0)
   2-Acyl-sn-glycero-3-phosphoglycerol (n-C12:0) + ATP + Dodecanoate (n-C12:0) → AMP + Phosphatidylglycerol (didodecanoyl, n-C12:0) + Diphosphate  (cytosol)
   Genes: k141_108_167

25. Acyl-(acyl carrier protein):phosphate acyltransferase (C14:1)
   H+ + Phosphate + Cis-tetradec-7-enoyl-[acyl-carrier protein] (n-C14:1) → Acyl carrier protein + Tetradecanoyl-phosphate (n-C14:1)  (cytosol)
   Genes: k141_116_6 or (k141_116_2 and k141_116_6)

26. Acyl-phosphate:glycerol-3-phosphate acyltransferase (C14:1)
   Glycerol 3-phosphate + Tetradecanoyl-phosphate (n-C14:1) → 1-tetradec-7-enoyl-sn-glycerol 3-phosphate + H+ + Phosphate  (cytosol)
   Genes: k141_177_49

27. 1-tetradec-7-enoyl-sn-glycerol 3-phosphate O-acyltransferase (n-C14:1), EC 2.3.1.51
   1-tetradec-7-enoyl-sn-glycerol 3-phosphate + Cis-tetradec-7-enoyl-[acyl-carrier protein] (n-C14:1) → Acyl carrier protein + 1,2-ditetradec-7-enoyl-sn-glycerol 3-phosphate  (cytosol)
   Genes: k141_177_12

28. CDP-diacylglycerol synthetase (n-C14:1), EC 2.7.7.41
   CTP + H+ + 1,2-ditetradec-7-enoyl-sn-glycerol 3-phosphate → CDP-1,2-ditetradec-7-enoylglycerol + Diphosphate  (cytosol)
   Genes: k141_139_337 or k141_26_97

29. CDP-Diacylglycerol pyrophostatase (n-C14:1), EC 3.6.1.26
   CDP-1,2-ditetradec-7-enoylglycerol + H2O → CMP + 2 H+ + 1,2-ditetradec-7-enoyl-sn-glycerol 3-phosphate  (cytosol)
   Genes: k141_71_85

30. Phosphatidate phosphatase (n-C14:1)
   H2O + 1,2-ditetradec-7-enoyl-sn-glycerol 3-phosphate → 1,2-Diacyl-sn-glycerol (ditetradec-7-enoyl, n-C14:1) + Phosphate  (cytosol)
   Genes: k141_26_26

31. Diacylglycerol kinase (n-C14:1)
   1,2-Diacyl-sn-glycerol (ditetradec-7-enoyl, n-C14:1) + ATP → ADP + H+ + 1,2-ditetradec-7-enoyl-sn-glycerol 3-phosphate  (cytosol)
   Genes: k141_132_157

32. Phosphatidylglycerol synthase (n-C14:1)
   CDP-1,2-ditetradec-7-enoylglycerol + Glycerol 3-phosphate → CMP + H+ + Phosphatidylglycerophosphate (ditetradec-7-enoyl, n-C14:1)  (cytosol)
   Genes: k141_130_296

33. Phosphatidylglycerol phosphate phosphatase (n-C14:1)
   H2O + Phosphatidylglycerophosphate (ditetradec-7-enoyl, n-C14:1) → Phosphatidylglycerol (ditetradec-7-enoyl, n-C14:1) + Phosphate  (cytosol)
   Genes: k141_154_76 or k141_26_26

34. Phosphatidylserine syntase (n-C14:1)
   CDP-1,2-ditetradec-7-enoylglycerol + L-Serine → CMP + H+ + Phosphatidylserine (ditetradec-7-enoyl, n-C14:1)  (cytosol)
   Genes: k141_15_3

35. Phosphatidylserine decarboxylase (n-C14:1)
   H+ + Phosphatidylserine (ditetradec-7-enoyl, n-C14:1) → CO2 + Phosphatidylethanolamine (ditetradec-7-enoyl, n-C14:1)  (cytosol)
   Genes: k141_132_43

36. Acylphosphatase (C14:1)
   H2O + Tetradecanoyl-phosphate (n-C14:1) → 2 H+ + Phosphate + Tetradecenoate (n-C14:1)  (cytosol)
   Genes: k141_124_99

37. 2-acyl-glycerophospho-ethanolamine acyltransferase (n-C14:1)
   2-Acyl-sn-glycero-3-phosphoethanolamine (n-C14:1) + ATP + Tetradecenoate (n-C14:1) → AMP + Phosphatidylethanolamine (ditetradec-7-enoyl, n-C14:1) + Diphosphate  (cytosol)
   Genes: k141_108_167

38. 2-acyl-glycerophospho-glycerol acyltransferase (n-C14:1)
   2-Acyl-sn-glycero-3-phosphoglycerol (n-C14:1) + ATP + Tetradecenoate (n-C14:1) → AMP + Phosphatidylglycerol (ditetradec-7-enoyl, n-C14:1) + Diphosphate  (cytosol)
   Genes: k141_108_167

39. Acyl-(acyl carrier protein):phosphate acyltransferase (C16:1)
   H+ + Cis-hexadec-9-enoyl-[acyl-carrier protein] (n-C16:1) + Phosphate → Acyl carrier protein + Hexadecanoyl-phosphate (n-C16:1)  (cytosol)
   Genes: k141_116_6 or (k141_116_2 and k141_116_6)

40. Acyl-phosphate:glycerol-3-phosphate acyltransferase (C16:1)
   Glycerol 3-phosphate + Hexadecanoyl-phosphate (n-C16:1) → 1-hexadec-9-enoyl-sn-glycerol 3-phosphate + H+ + Phosphate  (cytosol)
   Genes: k141_177_49

41. 1-hexadec-7-enoyl-sn-glycerol 3-phosphate O-acyltransferase (n-C16:1), EC 2.3.1.51
   1-hexadec-9-enoyl-sn-glycerol 3-phosphate + Cis-hexadec-9-enoyl-[acyl-carrier protein] (n-C16:1) → Acyl carrier protein + 1,2-dihexadec-9-enoyl-sn-glycerol 3-phosphate  (cytosol)
   Genes: k141_177_12

42. CDP-diacylglycerol synthetase (n-C16:1), EC 2.7.7.41
   CTP + H+ + 1,2-dihexadec-9-enoyl-sn-glycerol 3-phosphate → CDP-1,2-dihexadec-9-enoylglycerol + Diphosphate  (cytosol)
   Genes: k141_139_337 or k141_26_97

43. CDP-Diacylglycerol pyrophostatase (n-C16:1), EC 3.6.1.26
   CDP-1,2-dihexadec-9-enoylglycerol + H2O → CMP + 2 H+ + 1,2-dihexadec-9-enoyl-sn-glycerol 3-phosphate  (cytosol)
   Genes: k141_71_85

44. Phosphatidate phosphatase (n-C16:1)
   H2O + 1,2-dihexadec-9-enoyl-sn-glycerol 3-phosphate → 1,2-Diacyl-sn-glycerol (dihexadec-9-enoyl, n-C16:1) + Phosphate  (cytosol)
   Genes: k141_26_26

45. Diacylglycerol kinase (n-C16:1)
   1,2-Diacyl-sn-glycerol (dihexadec-9-enoyl, n-C16:1) + ATP → ADP + H+ + 1,2-dihexadec-9-enoyl-sn-glycerol 3-phosphate  (cytosol)
   Genes: k141_132_157

46. Phosphatidylglycerol synthase (n-C16:1), EC 2.7.8.5
   CDP-1,2-dihexadec-9-enoylglycerol + Glycerol 3-phosphate → CMP + H+ + Phosphatidylglycerophosphate (dihexadec-9-enoyl, n-C16:1)  (cytosol)
   Genes: k141_130_296

47. Phosphatidylglycerol phosphate phosphatase (n-C16:1), EC 3.1.3.27
   H2O + Phosphatidylglycerophosphate (dihexadec-9-enoyl, n-C16:1) → Phosphatidylglycerol (dihexadec-9-enoyl, n-C16:1) + Phosphate  (cytosol)
   Genes: k141_154_76 or k141_26_26

48. Phosphatidylserine syntase (n-C16:1), EC 2.7.8.8
   CDP-1,2-dihexadec-9-enoylglycerol + L-Serine → CMP + H+ + Phosphatidylserine (dihexadec-9-enoyl, n-C16:1)  (cytosol)
   Genes: k141_15_3

49. Phosphatidylserine decarboxylase (n-C16:1), EC 4.1.1.65
   H+ + Phosphatidylserine (dihexadec-9-enoyl, n-C16:1) → CO2 + Phosphatidylethanolamine (dihexadec-9enoyl, n-C16:1)  (cytosol)
   Genes: k141_132_43

50. Acylphosphatase (C16:1)
   H2O + Hexadecanoyl-phosphate (n-C16:1) → 2 H+ + Hexadecenoate (n-C16:1) + Phosphate  (cytosol)
   Genes: k141_124_99

51. 2-acyl-glycerophospho-ethanolamine acyltransferase (n-C16:1)
   2-Acyl-sn-glycero-3-phosphoethanolamine (n-C16:1) + ATP + Hexadecenoate (n-C16:1) → AMP + Phosphatidylethanolamine (dihexadec-9enoyl, n-C16:1) + Diphosphate  (cytosol)
   Genes: k141_108_167

52. 2-acyl-glycerophospho-glycerol acyltransferase (n-C16:1)
   2-Acyl-sn-glycero-3-phosphoglycerol (n-C16:1) + ATP + Hexadecenoate (n-C16:1) → AMP + Phosphatidylglycerol (dihexadec-9-enoyl, n-C16:1) + Diphosphate  (cytosol)
   Genes: k141_108_167

53. Aldose reductase (acetol)
   Acetol cytosol + H+ + NADH → (R)-Propane-1,2-diol + NAD+  (cytosol)
   Genes: k141_71_116

54. Glycerophosphodiester phosphodiesterase (Glycerophosphocholine), EC 3.1.4.2, 3.1.4.46
   Sn-Glycero-3-phosphocholine + H2O → Choline + Glycerol 3-phosphate + H+  (cytosol)
   Genes: k141_103_173 or k141_41_105

55. Glycerol-3-phosphate acyltransferase (C12:0), EC 2.3.1.15
   Dodecanoyl-ACP (n-C12:0ACP) + Glycerol 3-phosphate → 1-dodecanoyl-sn-glycerol 3-phosphate + Acyl carrier protein  (cytosol)
   Genes: k141_116_6 or k141_132_158 or (k141_116_2 and k141_132_158)

56. Glycerol-3-phosphate acyltransferase (C14:1), EC 2.3.1.15
   Glycerol 3-phosphate + Cis-tetradec-7-enoyl-[acyl-carrier protein] (n-C14:1) → 1-tetradec-7-enoyl-sn-glycerol 3-phosphate + Acyl carrier protein  (cytosol)
   Genes: k141_132_158 or (k141_116_2 and k141_132_158)

57. Glycerol-3-phosphate acyltransferase (C16:1), EC 2.3.1.15
   Glycerol 3-phosphate + Cis-hexadec-9-enoyl-[acyl-carrier protein] (n-C16:1) → 1-hexadec-9-enoyl-sn-glycerol 3-phosphate + Acyl carrier protein  (cytosol)
   Genes: k141_116_6 or k141_132_158 or (k141_116_2 and k141_132_158)

58. Glycerol 3 phosphate dehydrogenase  NAD, EC 1.1.1.8, 1.1.1.94
   Dihydroxyacetone phosphate + H+ + NADH ⇌ Glycerol 3-phosphate + NAD+  (cytosol)
   Genes: k141_75_46

59. Glycerol 3 phosphate dehydrogenase  menaquinone 7
   Glycerol 3-phosphate + Menaquinone 7 → Dihydroxyacetone phosphate + Menaquinol 7  (cytosol)
   Genes: k141_41_131

60. Phosphatidylglycerol synthase (n-C14:0)
   CDP-1,2-ditetradecanoylglycerol + Glycerol 3-phosphate → CMP + H+ + Phosphatidylglycerophosphate (ditetradecanoyl, n-C14:0)  (cytosol)
   Genes: k141_130_296

61. Phosphatidylglycerol phosphate phosphatase (n-C14:0)
   H2O + Phosphatidylglycerophosphate (ditetradecanoyl, n-C14:0) → Phosphatidylglycerol (ditetradecanoyl, n-C14:0) + Phosphate  (cytosol)
   Genes: k141_154_76 or k141_26_26

62. Phosphatidylglycerol synthase (n-C16:0), EC 2.7.8.5
   CDP-1,2-dihexadecanoylglycerol + Glycerol 3-phosphate → CMP + H+ + Phosphatidylglycerophosphate (dihexadecanoyl, n-C16:0)  (cytosol)
   Genes: k141_130_296

63. Phosphatidylglycerol phosphate phosphatase (n-C16:0), EC 3.1.3.27
   H2O + Phosphatidylglycerophosphate (dihexadecanoyl, n-C16:0) → Phosphatidylglycerol (dihexadecanoyl, n-C16:0) + Phosphate  (cytosol)
   Genes: k141_154_76 or k141_26_26

64. Phosphatidylglycerol synthase (n-C18:0), EC 2.7.8.5
   CDP-1,2-dioctadecanoylglycerol + Glycerol 3-phosphate → CMP + H+ + Phosphatidylglycerophosphate (dioctadecanoyl, n-C18:0)  (cytosol)
   Genes: k141_130_296

65. Phosphatidylglycerol phosphate phosphatase (n-C18:0), EC 3.1.3.27
   H2O + Phosphatidylglycerophosphate (dioctadecanoyl, n-C18:0) → Phosphatidylglycerol (dioctadecanoyl, n-C18:0) + Phosphate  (cytosol)
   Genes: k141_154_76 or k141_26_26

66. Phosphatidylglycerol synthase (n-C18:1), EC 2.7.8.5
   CDP-1,2-dioctadec-11-enoylglycerol + Glycerol 3-phosphate → CMP + H+ + Phosphatidylglycerophosphate (dioctadec-11-enoyl, n-C18:1)  (cytosol)
   Genes: k141_130_296

67. Phosphatidylglycerol phosphate phosphatase (n-C18:1), EC 3.1.3.27
   H2O + Phosphatidylglycerophosphate (dioctadec-11-enoyl, n-C18:1) → Phosphatidylglycerol (dioctadec-11-enoyl, n-C18:1) + Phosphate  (cytosol)
   Genes: k141_154_76 or k141_26_26

68. Glycerophosphodiester phosphodiesterase (Glycerophosphocholine), EC 3.1.4.2, 3.1.4.46
   Sn-Glycero-3-phosphocholine + H2O → Choline + Glycerol 3-phosphate + H+  (periplasm)
   Genes: k141_103_173

69. Glycerophosphodiester phosphodiesterase (Glycerophosphoserine), EC 3.1.4.46
   Glycerophosphoserine + H2O → Glycerol 3-phosphate + H+ + L-Serine  (cytosol)
   Genes: k141_103_173 or k141_41_105

70. Glycerophosphodiester phosphodiesterase (Glycerophosphoserine), EC 3.1.4.46
   Glycerophosphoserine + H2O → Glycerol 3-phosphate + H+ + L-Serine  (periplasm)
   Genes: k141_103_173

71. Glycerophosphodiester phosphodiesterase (Glycerophosphoinositol), EC 3.1.4.44
   Sn-Glycero-3-phospho-1-inositol + H2O → Glycerol 3-phosphate + H+ + Myo-Inositol  (cytosol)
   Genes: k141_103_173 or k141_41_105

72. Glycerophosphodiester phosphodiesterase (Glycerophosphoinositol), EC 3.1.4.44
   Sn-Glycero-3-phospho-1-inositol + H2O → Glycerol 3-phosphate + H+ + Myo-Inositol  (periplasm)
   Genes: k141_103_173

73. Lysophospholipase L2 (2-acylglycerophosphotidate, n-C12:0), EC 3.1.1.5
   2-dodecanoyl-sn-glycerol 3-phosphate + H2O → Dodecanoate (n-C12:0) + Glycerol 3-phosphate + 2 H+  (cytosol)
   Genes: k141_144_24

74. Lysophospholipase L2 (2-acylglycerophosphotidate, n-C14:1), EC 3.1.1.5
   2-tetradec-7-enoyl-sn-glycerol 3-phosphate + H2O → Glycerol 3-phosphate + 2 H+ + Tetradecenoate (n-C14:1)  (cytosol)
   Genes: k141_144_24

75. Lysophospholipase L2 (2-acylglycerophosphotidate, n-C16:1)
   2-hexadec-9-enoyl-sn-glycerol 3-phosphate + H2O → Glycerol 3-phosphate + 2 H+ + Hexadecenoate (n-C16:1)  (cytosol)
   Genes: k141_144_24

76. Lysophospholipase L2 (2-acylglycerophosphoethanolamine, n-C12:0)
   2-Acyl-sn-glycero-3-phosphoethanolamine (n-C12:0) + H2O → Dodecanoate (n-C12:0) + Sn-Glycero-3-phosphoethanolamine + H+  (cytosol)
   Genes: k141_144_24

77. Glycerophosphodiester phosphodiesterase (Glycerophosphoethanolamine), EC 3.1.4.2, 3.1.4.46
   Sn-Glycero-3-phosphoethanolamine + H2O → Ethanolamine + Glycerol 3-phosphate + H+  (cytosol)
   Genes: k141_103_173 or k141_41_105

78. Lysophospholipase L2 (2-acylglycerophosphoethanolamine, n-C14:1)
   2-Acyl-sn-glycero-3-phosphoethanolamine (n-C14:1) + H2O → Sn-Glycero-3-phosphoethanolamine + H+ + Tetradecenoate (n-C14:1)  (cytosol)
   Genes: k141_144_24

79. Lysophospholipase L2 (2-acylglycerophosphoethanolamine, n-C16:1)
   2-Acyl-sn-glycero-3-phosphoethanolamine (n-C16:1) + H2O → Sn-Glycero-3-phosphoethanolamine + H+ + Hexadecenoate (n-C16:1)  (cytosol)
   Genes: k141_144_24

80. Lysophospholipase L2 (2-acylglycerophosphoglycerol, n-C12:0)
   2-Acyl-sn-glycero-3-phosphoglycerol (n-C12:0) + H2O → Dodecanoate (n-C12:0) + Glycerophosphoglycerol + H+  (cytosol)
   Genes: k141_144_24

81. Glycerophosphodiester phosphodiesterase (Glycerophosphoglycerol), EC 3.1.4.46
   Glycerophosphoglycerol + H2O → Glycerol 3-phosphate + Glycerol + H+  (cytosol)
   Genes: k141_103_173 or k141_41_105

82. Lysophospholipase L2 (2-acylglycerophosphoglycerol, n-C14:1)
   2-Acyl-sn-glycero-3-phosphoglycerol (n-C14:1) + H2O → Glycerophosphoglycerol + H+ + Tetradecenoate (n-C14:1)  (cytosol)
   Genes: k141_144_24

83. Lysophospholipase L2 (2-acylglycerophosphoglycerol, n-C16:1)
   2-Acyl-sn-glycero-3-phosphoglycerol (n-C16:1) + H2O → Glycerophosphoglycerol + H+ + Hexadecenoate (n-C16:1)  (cytosol)
   Genes: k141_144_24

84. Phosphatidylglycerol phosphate phosphatase (periplasm, n-C14:0), EC 3.1.3.27
   H2O + Phosphatidylglycerophosphate (didodecanoyl, n-C12:0) → Phosphatidylglycerol (didodecanoyl, n-C12:0) + Phosphate  (periplasm)
   Genes: k141_154_76 or k141_26_26

85. Cardiolipin synthase (periplasmic, n-C12:0)
   2 Phosphatidylglycerol (didodecanoyl, n-C12:0) ⇌ Cardiolipin (tetradodecanoyl, n-C12:0) + Glycerol  (periplasm)
   Genes: k141_124_39 or k141_16_10 or k141_51_17

86. Cardiolipin hydrolase (periplasm, n-C12:0)
   Cardiolipin (tetradodecanoyl, n-C12:0) + H2O → H+ + 1,2-didodecanoyl-sn-glycerol 3-phosphate + Phosphatidylglycerol (didodecanoyl, n-C12:0)  (periplasm)

87. Phospholipase A1 (phosphatidate, n-C12:0) (periplasm), EC 3.1.1.32
   H2O + 1,2-didodecanoyl-sn-glycerol 3-phosphate → 2-dodecanoyl-sn-glycerol 3-phosphate + Dodecanoate (n-C12:0)  (periplasm)
   Genes: k141_144_28

88. Phospholipase A2 (phosphatidate, n-C12:0) (periplasm), EC 3.1.1.4
   H2O + 1,2-didodecanoyl-sn-glycerol 3-phosphate → 1-dodecanoyl-sn-glycerol 3-phosphate + Dodecanoate (n-C12:0) + H+  (periplasm)
   Genes: k141_144_28

89. Lysophospholipase L1 (2-acylglycerophosphotidate, n-C12:0) (periplasm), EC 3.1.1.5
   1-dodecanoyl-sn-glycerol 3-phosphate + H2O → Dodecanoate (n-C12:0) + Glycerol 3-phosphate + H+  (periplasm)
   Genes: k141_166_12

90. Phospholipase A1 (phosphatidylglycerol, n-C12:0) (periplasm)
   H2O + Phosphatidylglycerol (didodecanoyl, n-C12:0) → 2-Acyl-sn-glycero-3-phosphoglycerol (n-C12:0) + Dodecanoate (n-C12:0) + H+  (periplasm)
   Genes: k141_144_28

91. Phospholipase A2 (phosphatidylglycerol, n-C12:0) (periplasm)
   H2O + Phosphatidylglycerol (didodecanoyl, n-C12:0) → 1-Acyl-sn-glycero-3-phosphoglycerol (n-C12:0) + Dodecanoate (n-C12:0) + H+  (periplasm)
   Genes: k141_144_28

92. Lysophospholipase L1 (2-acylglycerophosphoglycerol, n-C12:0) (periplasm)
   1-Acyl-sn-glycero-3-phosphoglycerol (n-C12:0) + H2O → Dodecanoate (n-C12:0) + Glycerophosphoglycerol + H+  (periplasm)
   Genes: k141_166_12

93. Glycerophosphodiester phosphodiesterase (Glycerophosphoglycerol), EC 3.1.4.46
   Glycerophosphoglycerol + H2O → Glycerol 3-phosphate + Glycerol + H+  (periplasm)
   Genes: k141_103_173

94. Cardiolipin synthase (periplasmic, n-C14:0)
   2 Phosphatidylglycerol (ditetradecanoyl, n-C14:0) ⇌ Cardiolipin (tetratetradecanoyl, n-C14:0) + Glycerol  (periplasm)
   Genes: k141_124_39 or k141_16_10 or k141_51_17

95. Cardiolipin hydrolase (periplasm, n-C14:0)
   Cardiolipin (tetratetradecanoyl, n-C14:0) + H2O → H+ + 1,2-ditetradecanoyl-sn-glycerol 3-phosphate + Phosphatidylglycerol (ditetradecanoyl, n-C14:0)  (periplasm)

96. Phosphatidate phosphatase (periplasmic, n-C14:0)
   H2O + 1,2-ditetradecanoyl-sn-glycerol 3-phosphate → 1,2-Diacyl-sn-glycerol (ditetradecanoyl, n-C14:0) + Phosphate  (periplasm)
   Genes: k141_26_26

97. Phospholipase A1 (phosphatidylglycerol, n-C14:0) (periplasm)
   H2O + Phosphatidylglycerol (ditetradecanoyl, n-C14:0) → 2-Acyl-sn-glycero-3-phosphoglycerol (n-C14:0) + H+ + Tetradecanoate (n-C14:0)  (periplasm)
   Genes: k141_144_28

98. Cardiolipin synthase (periplasmic, n-C14:1)
   2 Phosphatidylglycerol (ditetradec-7-enoyl, n-C14:1) ⇌ Cardiolipin (tetratetradec-7-enoyl, n-C14:1) + Glycerol  (periplasm)
   Genes: k141_124_39 or k141_16_10 or k141_51_17

99. Cardiolipin hydrolase (periplasm, n-C14:1)
   Cardiolipin (tetratetradec-7-enoyl, n-C14:1) + H2O → H+ + 1,2-ditetradec-7-enoyl-sn-glycerol 3-phosphate + Phosphatidylglycerol (ditetradec-7-enoyl, n-C14:1)  (periplasm)

100. Phospholipase A1 (phosphatidate, n-C14:1) (periplasm), EC 3.1.1.32
   H2O + 1,2-ditetradec-7-enoyl-sn-glycerol 3-phosphate → 2-tetradec-7-enoyl-sn-glycerol 3-phosphate + Tetradecenoate (n-C14:1)  (periplasm)
   Genes: k141_144_28

101. Phospholipase A2 (phosphatidate, n-C14:1) (periplasm), EC 3.1.1.4
   H2O + 1,2-ditetradec-7-enoyl-sn-glycerol 3-phosphate → 1-tetradec-7-enoyl-sn-glycerol 3-phosphate + H+ + Tetradecenoate (n-C14:1)  (periplasm)
   Genes: k141_144_28

102. Lysophospholipase L1 (2-acylglycerophosphotidate, n-C14:1) (periplasm), EC 3.1.1.5
   1-tetradec-7-enoyl-sn-glycerol 3-phosphate + H2O → Glycerol 3-phosphate + H+ + Tetradecenoate (n-C14:1)  (periplasm)
   Genes: k141_166_12

103. Phospholipase A1 (phosphatidylglycerol, n-C14:1) (periplasm)
   H2O + Phosphatidylglycerol (ditetradec-7-enoyl, n-C14:1) → 2-Acyl-sn-glycero-3-phosphoglycerol (n-C14:1) + H+ + Tetradecenoate (n-C14:1)  (periplasm)
   Genes: k141_144_28

104. Phospholipase A2 (phosphatidylglycerol, n-C14:1) (periplasm)
   H2O + Phosphatidylglycerol (ditetradec-7-enoyl, n-C14:1) → 1-Acyl-sn-glycero-3-phosphoglycerol (n-C14:1) + H+ + Tetradecenoate (n-C14:1)  (periplasm)
   Genes: k141_144_28

105. Lysophospholipase L1 (2-acylglycerophosphoglycerol, n-C14:1) (periplasm)
   1-Acyl-sn-glycero-3-phosphoglycerol (n-C14:1) + H2O → Glycerophosphoglycerol + H+ + Tetradecenoate (n-C14:1)  (periplasm)
   Genes: k141_166_12

106. Cardiolipin synthase (periplasmic, n-C16:0)
   2 Phosphatidylglycerol (dihexadecanoyl, n-C16:0) ⇌ Cardiolipin (tetrahexadecanoyl, n-C16:0) + Glycerol  (periplasm)
   Genes: k141_124_39 or k141_16_10 or k141_51_17

107. Cardiolipin hydrolase (periplasm, n-C16:0)
   Cardiolipin (tetrahexadecanoyl, n-C16:0) + H2O → H+ + 1,2-dihexadecanoyl-sn-glycerol 3-phosphate + Phosphatidylglycerol (dihexadecanoyl, n-C16:0)  (periplasm)

108. Phosphatidate phosphatase (periplasmic, n-C16:0), EC 3.1.3.4
   H2O + 1,2-dihexadecanoyl-sn-glycerol 3-phosphate → 1,2-Diacyl-sn-glycerol (dihexadecanoyl, n-C16:0) + Phosphate  (periplasm)
   Genes: k141_26_26

109. Phospholipase A1 (phosphatidylglycerol, n-C16:0) (periplasm)
   H2O + Phosphatidylglycerol (dihexadecanoyl, n-C16:0) → 2-Acyl-sn-glycero-3-phosphoglycerol (n-C16:0) + H+ + Hexadecanoate (n-C16:0)  (periplasm)
   Genes: k141_144_28

110. Cardiolipin synthase (periplasmic, n-C16:1)
   2 Phosphatidylglycerol (dihexadec-9-enoyl, n-C16:1) ⇌ Cardiolipin (tetrahexadec-9-enoyl, n-C16:1) + Glycerol  (periplasm)
   Genes: k141_124_39 or k141_16_10 or k141_51_17

111. Cardiolipin hydrolase (periplasm, n-C16:1)
   Cardiolipin (tetrahexadec-9-enoyl, n-C16:1) + H2O → H+ + 1,2-dihexadec-9-enoyl-sn-glycerol 3-phosphate + Phosphatidylglycerol (dihexadec-9-enoyl, n-C16:1)  (periplasm)

112. Phospholipase A1 (phosphatidate, n-C16:1) (periplasm)
   H2O + 1,2-dihexadec-9-enoyl-sn-glycerol 3-phosphate → 2-hexadec-9-enoyl-sn-glycerol 3-phosphate + Hexadecenoate (n-C16:1)  (periplasm)
   Genes: k141_144_28

113. Phospholipase A2 (phosphatidate, n-C16:1) (periplasm)
   H2O + 1,2-dihexadec-9-enoyl-sn-glycerol 3-phosphate → 1-hexadec-9-enoyl-sn-glycerol 3-phosphate + H+ + Hexadecenoate (n-C16:1)  (periplasm)
   Genes: k141_144_28

114. Lysophospholipase L1 (2-acylglycerophosphotidate, n-C16:1) (periplasm)
   1-hexadec-9-enoyl-sn-glycerol 3-phosphate + H2O → Glycerol 3-phosphate + H+ + Hexadecenoate (n-C16:1)  (periplasm)
   Genes: k141_166_12

115. Phospholipase A1 (phosphatidylglycerol, n-C16:1) (periplasm)
   H2O + Phosphatidylglycerol (dihexadec-9-enoyl, n-C16:1) → 2-Acyl-sn-glycero-3-phosphoglycerol (n-C16:1) + H+ + Hexadecenoate (n-C16:1)  (periplasm)
   Genes: k141_144_28

116. Phospholipase A2 (phosphatidylglycerol, n-C16:1) (periplasm)
   H2O + Phosphatidylglycerol (dihexadec-9-enoyl, n-C16:1) → 1-Acyl-sn-glycero-3-phosphoglycerol (n-C16:1) + H+ + Hexadecenoate (n-C16:1)  (periplasm)
   Genes: k141_144_28

117. Lysophospholipase L1 (2-acylglycerophosphoglycerol, n-C16:1) (periplasm)
   1-Acyl-sn-glycero-3-phosphoglycerol (n-C16:1) + H2O → Glycerophosphoglycerol + H+ + Hexadecenoate (n-C16:1)  (periplasm)
   Genes: k141_166_12

118. Cardiolipin synthase (periplasmic, n-C18:0)
   2 Phosphatidylglycerol (dioctadecanoyl, n-C18:0) ⇌ Cardiolipin (tetraoctadecanoyl, n-C18:0) + Glycerol  (periplasm)
   Genes: k141_124_39 or k141_16_10 or k141_51_17

119. Cardiolipin hydrolase (periplasm, n-C18:0)
   Cardiolipin (tetraoctadecanoyl, n-C18:0) + H2O → H+ + 1,2-dioctadecanoyl-sn-glycerol 3-phosphate + Phosphatidylglycerol (dioctadecanoyl, n-C18:0)  (periplasm)

120. Phosphatidate phosphatase (periplasmic, n-C18:0)
   H2O + 1,2-dioctadecanoyl-sn-glycerol 3-phosphate → 1,2-Diacyl-sn-glycerol (dioctadecanoyl, n-C18:0) + Phosphate  (periplasm)
   Genes: k141_26_26

121. Phospholipase A1 (phosphatidylglycerol, n-C18:0) (periplasm)
   H2O + Phosphatidylglycerol (dioctadecanoyl, n-C18:0) → 2-Acyl-sn-glycero-3-phosphoglycerol (n-C18:0) + H+ + Octadecanoate (n-C18:0)  (periplasm)
   Genes: k141_144_28

122. Cardiolipin synthase (periplasmic, n-C18:1)
   2 Phosphatidylglycerol (dioctadec-11-enoyl, n-C18:1) ⇌ Cardiolipin (tetraoctadec-11-enoyl, n-C18:1) + Glycerol  (periplasm)
   Genes: k141_124_39 or k141_16_10 or k141_51_17

123. Cardiolipin hydrolase (periplasm, n-C18:1)
   Cardiolipin (tetraoctadec-11-enoyl, n-C18:1) + H2O → H+ + 1,2-dioctadec-11-enoyl-sn-glycerol 3-phosphate + Phosphatidylglycerol (dioctadec-11-enoyl, n-C18:1)  (periplasm)

124. Phosphatidate phosphatase (periplasmic, n-C18:1)
   H2O + 1,2-dioctadec-11-enoyl-sn-glycerol 3-phosphate → 1,2-Diacyl-sn-glycerol (dioctadec-11-enoyl, n-C18:1) + Phosphate  (periplasm)
   Genes: k141_26_26

125. Phospholipase A1 (phosphatidylglycerol, n-C18:1) (periplasm)
   H2O + Phosphatidylglycerol (dioctadec-11-enoyl, n-C18:1) → 2-Acyl-sn-glycero-3-phosphoglycerol (n-C18:1) + H+ + Octadecenoate (n-C18:1)  (periplasm)
   Genes: k141_144_28

126. Phosphatidylglycerol phosphate phosphatase (periplasm, n-C14:0)
   H2O + Phosphatidylglycerophosphate (ditetradecanoyl, n-C14:0) → Phosphatidylglycerol (ditetradecanoyl, n-C14:0) + Phosphate  (periplasm)
   Genes: k141_154_76 or k141_26_26

127. Phosphatidylglycerol phosphate phosphatase (periplasm, n-C14:1)
   H2O + Phosphatidylglycerophosphate (ditetradec-7-enoyl, n-C14:1) → Phosphatidylglycerol (ditetradec-7-enoyl, n-C14:1) + Phosphate  (periplasm)
   Genes: k141_154_76 or k141_26_26

128. Phosphatidylglycerol phosphate phosphatase (periplasm, n-C16:0), EC 3.1.3.27
   H2O + Phosphatidylglycerophosphate (dihexadecanoyl, n-C16:0) → Phosphatidylglycerol (dihexadecanoyl, n-C16:0) + Phosphate  (periplasm)
   Genes: k141_154_76 or k141_26_26

129. Phosphatidylglycerol phosphate phosphatase (periplasm, n-C16:1), EC 3.1.3.27
   H2O + Phosphatidylglycerophosphate (dihexadec-9-enoyl, n-C16:1) → Phosphatidylglycerol (dihexadec-9-enoyl, n-C16:1) + Phosphate  (periplasm)
   Genes: k141_154_76 or k141_26_26

130. Phosphatidylglycerol phosphate phosphatase (periplasm, n-C18:0), EC 3.1.3.27
   H2O + Phosphatidylglycerophosphate (dioctadecanoyl, n-C18:0) → Phosphatidylglycerol (dioctadecanoyl, n-C18:0) + Phosphate  (periplasm)
   Genes: k141_154_76 or k141_26_26

131. Phosphatidylglycerol phosphate phosphatase (periplasm, n-C18:1), EC 3.1.3.27
   H2O + Phosphatidylglycerophosphate (dioctadec-11-enoyl, n-C18:1) → Phosphatidylglycerol (dioctadec-11-enoyl, n-C18:1) + Phosphate  (periplasm)
   Genes: k141_154_76 or k141_26_26

132. Phospholipase A1 (phosphatidylethanolamine, n-C12:0) (periplasm)
   H2O + Phosphatidylethanolamine (didodecanoyl, n-C12:0) → 2-Acyl-sn-glycero-3-phosphoethanolamine (n-C12:0) + Dodecanoate (n-C12:0) + H+  (periplasm)
   Genes: k141_144_28

133. Phospholipase A1 (phosphatidylethanolamine, n-C14:0) (periplasm)
   H2O + Phosphatidylethanolamine (ditetradecanoyl, n-C14:0) → 2-Acyl-sn-glycero-3-phosphoethanolamine (n-C14:0) + H+ + Tetradecanoate (n-C14:0)  (periplasm)
   Genes: k141_144_28

134. Phospholipase A1 (phosphatidylethanolamine, n-C14:1) (periplasm)
   H2O + Phosphatidylethanolamine (ditetradec-7-enoyl, n-C14:1) → 2-Acyl-sn-glycero-3-phosphoethanolamine (n-C14:1) + H+ + Tetradecenoate (n-C14:1)  (periplasm)
   Genes: k141_144_28

135. Phospholipase A1 (phosphatidylethanolamine, n-C16:0) (periplasm), EC 3.1.1.32
   H2O + Phosphatidylethanolamine (dihexadecanoyl, n-C16:0) → 2-Acyl-sn-glycero-3-phosphoethanolamine (n-C16:0) + H+ + Hexadecanoate (n-C16:0)  (periplasm)
   Genes: k141_144_28

136. Phospholipase A1 (phosphatidylethanolamine, n-C16:1) (periplasm)
   H2O + Phosphatidylethanolamine (dihexadec-9enoyl, n-C16:1) → 2-Acyl-sn-glycero-3-phosphoethanolamine (n-C16:1) + H+ + Hexadecenoate (n-C16:1)  (periplasm)
   Genes: k141_144_28

137. Phospholipase A1 (phosphatidylethanolamine, n-C18:0) (periplasm), EC 3.1.1.32
   H2O + Phosphatidylethanolamine (dioctadecanoyl, n-C18:0) → 2-Acyl-sn-glycero-3-phosphoethanolamine (n-C18:0) + H+ + Octadecanoate (n-C18:0)  (periplasm)
   Genes: k141_144_28

138. Phospholipase A1 (phosphatidylethanolamine, n-C18:1) (periplasm)
   H2O + Phosphatidylethanolamine (dioctadec-11-enoyl, n-C18:1) → 2-Acyl-sn-glycero-3-phosphoethanolamine (n-C18:1) + H+ + Octadecenoate (n-C18:1)  (periplasm)
   Genes: k141_144_28

139. Phospholipase A2 (phosphatidylethanolamine, n-C12:0) (periplasm)
   H2O + Phosphatidylethanolamine (didodecanoyl, n-C12:0) → 1-Acyl-sn-glycero-3-phosphoethanolamine (n-C12:0) + Dodecanoate (n-C12:0) + H+  (periplasm)
   Genes: k141_144_28

140. Lysophospholipase L1 (2-acylglycerophosphoethanolamine, n-C12:0) (periplasm)
   1-Acyl-sn-glycero-3-phosphoethanolamine (n-C12:0) + H2O → Dodecanoate (n-C12:0) + Sn-Glycero-3-phosphoethanolamine + H+  (periplasm)
   Genes: k141_166_12

141. Glycerophosphodiester phosphodiesterase (Glycerophosphoethanolamine), EC 3.1.4.2, 3.1.4.46
   Sn-Glycero-3-phosphoethanolamine + H2O → Ethanolamine + Glycerol 3-phosphate + H+  (periplasm)
   Genes: k141_103_173

142. Phospholipase A2 (phosphatidylethanolamine, n-C14:1) (periplasm)
   H2O + Phosphatidylethanolamine (ditetradec-7-enoyl, n-C14:1) → 1-Acyl-sn-glycero-3-phosphoethanolamine (n-C14:1) + H+ + Tetradecenoate (n-C14:1)  (periplasm)
   Genes: k141_144_28

143. Lysophospholipase L1 (2-acylglycerophosphoethanolamine, n-C14:1) (periplasm)
   1-Acyl-sn-glycero-3-phosphoethanolamine (n-C14:1) + H2O → Sn-Glycero-3-phosphoethanolamine + H+ + Tetradecenoate (n-C14:1)  (periplasm)
   Genes: k141_166_12

144. Phospholipase A2 (phosphatidylethanolamine, n-C16:1) (periplasm)
   H2O + Phosphatidylethanolamine (dihexadec-9enoyl, n-C16:1) → 1-Acyl-sn-glycero-3-phosphoethanolamine (n-C16:1) + H+ + Hexadecenoate (n-C16:1)  (periplasm)
   Genes: k141_144_28

145. Lysophospholipase L1 (2-acylglycerophosphoethanolamine, n-C16:1) (periplasm)
   1-Acyl-sn-glycero-3-phosphoethanolamine (n-C16:1) + H2O → Sn-Glycero-3-phosphoethanolamine + H+ + Hexadecenoate (n-C16:1)  (periplasm)
   Genes: k141_166_12

146. CDP-Diacylglycerol pyrophostatase (n-C14:0), EC 3.6.1.26
   CDP-1,2-ditetradecanoylglycerol + H2O → CMP + 2 H+ + 1,2-ditetradecanoyl-sn-glycerol 3-phosphate  (cytosol)
   Genes: k141_71_85

147. CDP-diacylglycerol synthetase (n-C14:0), EC 2.7.7.41
   CTP + H+ + 1,2-ditetradecanoyl-sn-glycerol 3-phosphate → CDP-1,2-ditetradecanoylglycerol + Diphosphate  (cytosol)
   Genes: k141_139_337 or k141_26_97

148. Phosphatidate phosphatase (n-C14:0)
   H2O + 1,2-ditetradecanoyl-sn-glycerol 3-phosphate → 1,2-Diacyl-sn-glycerol (ditetradecanoyl, n-C14:0) + Phosphate  (cytosol)
   Genes: k141_26_26

149. Diacylglycerol kinase (n-C14:0)
   1,2-Diacyl-sn-glycerol (ditetradecanoyl, n-C14:0) + ATP → ADP + H+ + 1,2-ditetradecanoyl-sn-glycerol 3-phosphate  (cytosol)
   Genes: k141_132_157

150. CDP-Diacylglycerol pyrophostatase (n-C16:0), EC 3.6.1.26
   CDP-1,2-dihexadecanoylglycerol + H2O → CMP + 2 H+ + 1,2-dihexadecanoyl-sn-glycerol 3-phosphate  (cytosol)
   Genes: k141_71_85

151. CDP-diacylglycerol synthetase (n-C16:0), EC 2.7.7.41
   CTP + H+ + 1,2-dihexadecanoyl-sn-glycerol 3-phosphate → CDP-1,2-dihexadecanoylglycerol + Diphosphate  (cytosol)
   Genes: k141_139_337 or k141_26_97

152. Phosphatidate phosphatase (n-C16:0), EC 3.1.3.4
   H2O + 1,2-dihexadecanoyl-sn-glycerol 3-phosphate → 1,2-Diacyl-sn-glycerol (dihexadecanoyl, n-C16:0) + Phosphate  (cytosol)
   Genes: k141_26_26

153. Diacylglycerol kinase (n-C16:0), EC 2.7.1.107
   1,2-Diacyl-sn-glycerol (dihexadecanoyl, n-C16:0) + ATP → ADP + H+ + 1,2-dihexadecanoyl-sn-glycerol 3-phosphate  (cytosol)
   Genes: k141_103_20 or k141_132_157

154. CDP-Diacylglycerol pyrophostatase (n-C18:0), EC 3.6.1.26
   CDP-1,2-dioctadecanoylglycerol + H2O → CMP + 2 H+ + 1,2-dioctadecanoyl-sn-glycerol 3-phosphate  (cytosol)
   Genes: k141_71_85

155. CDP-diacylglycerol synthetase (n-C18:0), EC 2.7.7.41
   CTP + H+ + 1,2-dioctadecanoyl-sn-glycerol 3-phosphate → CDP-1,2-dioctadecanoylglycerol + Diphosphate  (cytosol)
   Genes: k141_139_337 or k141_26_97

156. Phosphatidate phosphatase (n-C18:0)
   H2O + 1,2-dioctadecanoyl-sn-glycerol 3-phosphate → 1,2-Diacyl-sn-glycerol (dioctadecanoyl, n-C18:0) + Phosphate  (cytosol)
   Genes: k141_26_26

157. Diacylglycerol kinase (n-C18:0)
   1,2-Diacyl-sn-glycerol (dioctadecanoyl, n-C18:0) + ATP → ADP + H+ + 1,2-dioctadecanoyl-sn-glycerol 3-phosphate  (cytosol)
   Genes: k141_132_157

158. CDP-Diacylglycerol pyrophostatase (n-C18:1), EC 3.6.1.26
   CDP-1,2-dioctadec-11-enoylglycerol + H2O → CMP + 2 H+ + 1,2-dioctadec-11-enoyl-sn-glycerol 3-phosphate  (cytosol)
   Genes: k141_71_85

159. CDP-diacylglycerol synthetase (n-C18:1), EC 2.7.7.41
   CTP + H+ + 1,2-dioctadec-11-enoyl-sn-glycerol 3-phosphate → CDP-1,2-dioctadec-11-enoylglycerol + Diphosphate  (cytosol)
   Genes: k141_139_337 or k141_26_97

160. Phosphatidate phosphatase (n-C18:1)
   H2O + 1,2-dioctadec-11-enoyl-sn-glycerol 3-phosphate → 1,2-Diacyl-sn-glycerol (dioctadec-11-enoyl, n-C18:1) + Phosphate  (cytosol)
   Genes: k141_26_26

161. Diacylglycerol kinase (n-C18:1)
   1,2-Diacyl-sn-glycerol (dioctadec-11-enoyl, n-C18:1) + ATP → ADP + H+ + 1,2-dioctadec-11-enoyl-sn-glycerol 3-phosphate  (cytosol)
   Genes: k141_132_157

Genes: k141_108_168, k141_108_167, k141_116_6, k141_116_2, k141_177_12, k141_71_116, k141_177_49, k141_124_99, k141_71_85, k141_124_39, k141_16_10, k141_51_17, k141_132_157, k141_103_20, k141_139_337, k141_26_97, k141_132_158, k141_75_46, k141_41_131, k141_103_173, k141_41_105, k141_166_12, k141_144_24, k141_26_26, k141_154_76, k141_130_296, k141_144_28, k141_132_43, k141_15_3

Subsystem: Glycerophospholipid metabolism